1307428.4 (emmamglass/Bacterial_Pathogens_GENRE_Database): Glycolysis / Gluconeogenesis
Organism: Fusobacterium nucleatum subsp. nucleatum ChDC F316
23 reactions and 25 genes.
The model file names no subsystems; reactions are grouped by the subsystem or pathway that their identifiers have in BiGG, VMH, KEGG or MetaCyc, so a group may be only a fragment of its pathway.
Identifiers like fmo:C4N19_01680 are KEGG genes, often of other species, which seem to stand in for this genome's matching genes.

1. ATP:alpha-D-glucose 6-phosphotransferase (rxn38359_c), EC 2.7.1.1, 2.7.1.2
   ALPHA-D-GLUCOSE + ATP ⇌ 6-O-phosphonato-alpha-D-glucopyranose + ADP + H+  (cytosol)
   Genes: fmo:C4N19_01680 or myl:C3E77_01360 or fnu:FN1164 or bpw:WESB_1395

2. Protein-N(pai)-phosphohistidine:sugar N(pai)-phosphotransferase (rxn15363_c), EC 2.7.1.69
   Protein N-pros-phosphohistidine + ALPHA-D-GLUCOSE ⇌ Protein histidine + 6-O-phosphonato-alpha-D-glucopyranose  (cytosol)
   Genes: fnu:FN0915

3. Protein-N(pai)-phosphohistidine:sugar N(pai)-phosphotransferase (rxn06678_c), EC 2.7.1.69
   Salicin + Protein N-pros-phosphohistidine ⇌ Salicin-6P + Protein histidine  (cytosol)
   Genes: fnu:FN0915

4. Protein-N(pai)-phosphohistidine:sugar N(pai)-phosphotransferase (rxn06860_c), EC 2.7.1.69
   Ursin + Protein N-pros-phosphohistidine ⇌ Arbutin-6P + Protein histidine  (cytosol)
   Genes: fnu:FN0915

5. RXN-6182 (rxn38399_c), EC 5.3.1.9
   6-O-phosphonato-alpha-D-glucopyranose ⇌ 6-O-phosphonato-beta-D-fructofuranose  (cytosol)
   Genes: fnu:FN2054

6. D-fructose 1,6-diphosphatase (rxn30665_c), EC 3.1.3.11
   1,6-di-O-phosphonato-beta-D-fructofuranose + H2O ⇌ 6-O-phosphonato-beta-D-fructofuranose + Phosphate  (cytosol)
   Genes: fnu:FN0798 or fnu:FN1159

7. 6-phosphofructokinase (rxn38004_c), EC 2.7.1.11
   ATP + 6-O-phosphonato-beta-D-fructofuranose ⇌ ADP + H+ + 1,6-di-O-phosphonato-beta-D-fructofuranose  (cytosol)
   Genes: fnu:FN0410

8. 1,6-Diphosphofructose aldolase (rxn38097_c), EC 4.1.2.13
   1,6-di-O-phosphonato-beta-D-fructofuranose ⇌ Glycerone-phosphate + Glyceraldehyde3-phosphate  (cytosol)
   Genes: fnu:FN0322

9. Triosephosphate Isomerase (rxn33035_c), EC 5.3.1.1
   Glyceraldehyde3-phosphate ⇌ Glycerone-phosphate  (cytosol)
   Genes: fnu:FN1366

10. 3-phosphoglyceraldehyde dehydrogenase (rxn38113_c), EC 1.2.1.12, 1.2.1.59
   NAD + Phosphate + Glyceraldehyde3-phosphate ⇌ 1,3-Bisphospho-D-glycerate + NADH + H+  (cytosol)
   Genes: fnu:FN0652

11. 3-PGK (rxn38257_c), EC 2.7.2.3
   ATP + 3-Phosphoglycerate ⇌ ADP + 1,3-Bisphospho-D-glycerate  (cytosol)
   Genes: fnu:FN0654

12. Aldehyde Dehydrogenase, Putative (Aldh) (rxn31362_c), EC 1.2.1.3, 1.2.1.5
   H2O + NAD + Acetaldehyde ⇌ NADH + Acetate + 2 H+  (cytosol)
   Genes: fhw:RN87_05310

13. 2-Phospho-D-glycerate 2,3-phosphomutase (rxn35234_c), EC 5.4.2.1, 5.4.2.11, 5.4.2.12
   3-Phosphoglycerate ⇌ 2-Phospho-D-glycerate  (cytosol)
   Genes: fnu:FN0729 or fnu:FN0730

14. 14-3-2-protein (rxn37953_c), EC 4.2.1.11
   2-Phospho-D-glycerate ⇌ H2O + Phosphoenolpyruvate  (cytosol)
   Genes: fnu:FN1764

15. ATP:pyruvate 2-O-phosphotransferase (rxn35242_c), EC 2.7.1.40
   ADP + Phosphoenolpyruvate + H+ ⇌ ATP + Pyruvate  (cytosol)
   Genes: fnu:FN1765

16. pyruvate synthase (rxn35453_c), EC 1.2.7.-, 1.2.7.1
   2 Oxidizedferredoxin + CoA + Pyruvate ⇌ 2 Reducedferredoxin + CO2 + Acetyl-CoA + H+  (cytosol)
   Genes: fnu:FN1170 or fnu:FN1421

17. (S)-Lactate:NAD+ oxidoreductase (rxn34240_c), EC 1.1.1.27
   L-Lactate + NAD ⇌ NADH + Pyruvate + H+  (cytosol)
   Genes: fnu:FN1169

18. ATP:oxaloacetate carboxy-lyase (transphosphorylating) (rxn35519_c), EC 4.1.1.49
   ATP + Oxaloacetate ⇌ ADP + CO2 + Phosphoenolpyruvate  (cytosol)
   Genes: fnu:FN1120

19. Aldose 1-epimerase (rxn34185_c), EC 5.1.3.3
   D-Glucose ⇌ beta-D-Glucose  (cytosol)
   Genes: fnu:FN1707

20. Glucokinase (rxn33404_c), EC 2.7.1.1, 2.7.1.2
   beta-D-Glucose + ATP ⇌ beta-D-Glucose 6-phosphate + ADP + H+  (cytosol)
   Genes: fmo:C4N19_01680 or myl:C3E77_01360 or fnu:FN1164 or bpw:WESB_1395

21. Glucose-6-Phosphate Isomerase (rxn34220_c), EC 5.1.3.15, 5.3.1.9
   D-glucose-6-phosphate ⇌ beta-D-Glucose 6-phosphate  (cytosol)
   Genes: fnu:FN2054

22. Glucose-6-Phosphate Isomerase (rxn33486_c), EC 5.3.1.9
   beta-D-Glucose 6-phosphate ⇌ D-fructose-6-phosphate  (cytosol)
   Genes: fnu:FN2054

23. Phosphoglucomutase (rxn33867_c), EC 5.4.2.2, 5.4.2.5
   Glucose-1-phosphate ⇌ D-glucose-6-phosphate  (cytosol)
   Genes: scou:SCORR_v1c07590 or fnu:FN0559

Genes: fmo:C4N19_01680, myl:C3E77_01360, fnu:FN1164, bpw:WESB_1395, fnu:FN0798, fnu:FN1159, fhw:RN87_05310, fnu:FN1764, fnu:FN0729, fnu:FN0730, fnu:FN0652, fnu:FN1366, fnu:FN0915, fnu:FN2054, fnu:FN1170, fnu:FN1421, fnu:FN1707, scou:SCORR_v1c07590, fnu:FN0559, fnu:FN0654, fnu:FN0322, fnu:FN1169, fnu:FN1765, fnu:FN1120, fnu:FN0410